halo_metacycmodel_80 (Halo-GEM): pentose phosphate pathway (non-oxidative branch)
Organism: an organism that the file does not name
5 reactions and 4 genes.

- D-erythrose 4-phosphate + D-xylulose 5-phosphate ⇌ beta-D-fructofuranose 6-phosphate + D-glyceraldehyde 3-phosphate in the system. transketolase;D-fructose 6-phosphate:D-glyceraldehyde-3-phosphate glycolaldehydetransferase (EC 2.2.1.1), encoded by g1982.
- Sedoheptulose7-phosphate + D-glyceraldehyde 3-phosphate ⇌ D-erythrose 4-phosphate + beta-D-fructofuranose 6-phosphate in the system. transaldolase (EC 2.2.1.2), encoded by g3263.
- Sedoheptulose7-phosphate + D-glyceraldehyde 3-phosphate ⇌ ribose-5-phosphate + D-xylulose 5-phosphate in the system. transketolase;sedoheptulose-7-phosphate:D-glyceraldehyde-3-phosphate glycoaldehyde transferase (EC 2.2.1.1), encoded by g1982.
- ribose-5-phosphate ⇌ D-ribulose 5-phosphate in the system. ribose-5-phosphate isomerase;ribose-5-phosphate isomerase A;ribose 5-phosphate isomerase (EC 5.3.1.6), encoded by g1947.
- D-ribulose 5-phosphate ⇌ D-xylulose 5-phosphate in the system. ribulose-phosphate 3-epimerase;ribulose phosphate 3-epimerase;pentose-5-phosphate 3-epimerase (EC 5.1.3.1), encoded by g3197.